One subsystem of AGORA2 Escherichia coli O111 H8 str CFSAN001632, a genome-scale metabolic model of Escherichia coli O111 H8 str CFSAN001632, version 2.01: 7 reactions and 7 genes.

- (S)-3-hydroxybutanoyl-CoA(4-) ⇌ (R)-3-hydroxybutanoyl-CoA(4-) in the cytosol. (S)-3-Hydroxybutanoyl-coa[c] 3-epimerase (EC 5.1.2.3), encoded by CFSAN001632_RS02415 or CFSAN001632_RS24275.
- (R)-3-hydroxybutyrate + NAD+ ⇌ Acetoacetate + H+ + NADH in the cytosol. (R)-3-Hydroxybutanoate:NAD+ oxidoreductase (EC 1.1.1.30), encoded by CFSAN001632_RS07490.
- FAD + glutaryl-CoA(5-) + H+ → crotonoyl-CoA(4-) + CO2 + FADH2 in the cytosol. glutaryl-CoA dehydrogenase (EC 1.3.8.6), no gene assigned.
- crotonoyl-CoA(4-) + H+ + NADH ⇌ Butanoyl-CoA + NAD+ in the cytosol. acyl-CoA dehydrogenase (butanoyl-CoA) (EC 1.3.8.1), encoded by CFSAN001632_RS20885.
- D-Malate + NAD+ → CO2 + NADH + Pyruvate in the cytosol. malate decarboxylating oxidoreductase (decarboxylating) (EC 1.1.1.83), encoded by CFSAN001632_RS16670 and CFSAN001632_RS16670.
- H2O + NAD+ + Succinic semialdehyde ⇌ 2 H+ + NADH + Succinate in the cytosol. succinate-semialdehyde dehydrogenase (NAD), reversible (EC 1.2.1.16, 1.2.1.24), encoded by CFSAN001632_RS21110.
- H2O + NADP+ + Succinic semialdehyde ⇌ 2 H+ + NADPH + Succinate in the cytosol. succinate-semialdehyde dehydrogenase (NADP), reversible (EC 1.2.1.16), encoded by CFSAN001632_RS09595.

Subsystem: Butanoate metabolism